One subsystem of AGORA2 Streptococcus agalactiae CCUG 91, a genome-scale metabolic model of Streptococcus agalactiae CCUG 91, version 2.01: 462 reactions and 128 genes (part 3 of 3).

303. beta-glucuronidase reaction product export Morphine
   Morphine [cytosol] → Morphine [extracellular space]

304. Glucuronate transport in via proton symport Metronidazole Beta-D-Glucuronide
   H+ [extracellular space] + Metronidazole Beta-D-Glucuronide [extracellular space] → H+ [cytosol] + Metronidazole Beta-D-Glucuronide [cytosol]

305. beta-glucuronidase reaction product export Metronidazole
   Metronidazole [cytosol] → Metronidazole [extracellular space]

306. Nicotinic acid transport in via ABC transporter
   ATP [cytosol] + H2O [cytosol] + Nicotinate [extracellular space] → ADP [cytosol] + H+ [cytosol] + Nicotinate [cytosol] + phosphate [cytosol]
   Genes: 1105252.3.1802.peg

307. Sodium Proton Antiporter (H:Na Is 1:1)
   H+ [extracellular space] + Sodium [cytosol] ⇌ H+ [cytosol] + Sodium [extracellular space]
   Genes: (SAG0049_RS116915 or SAG0049_RS118765) or (unknown gene and (SAG0049_RS116915 or SAG0049_RS118765))
   MetaNetX MNXR101803

308. Transport of Ammonium ion, EC 3.2.1.18
   Ammonium [extracellular space] ⇌ Ammonium [cytosol]
   MetaNetX MNXR82602

309. Glucuronate transport in via proton symport Nisoldipine (M5) Glucuronide
   H+ [extracellular space] + Nisoldipine (M5) Glucuronide [extracellular space] → H+ [cytosol] + Nisoldipine (M5) Glucuronide [cytosol]

310. beta-glucuronidase reaction product export Nisoldipine (M5)
   Nisoldipine (M5) [cytosol] → Nisoldipine (M5) [extracellular space]

311. Glucuronate transport in via proton symport Norverapamil Glucuronide
   H+ [extracellular space] + Norverapamil Glucuronide [extracellular space] → H+ [cytosol] + Norverapamil Glucuronide [cytosol]

312. beta-glucuronidase reaction product export Norverapamil
   Norverapamil [cytosol] → Norverapamil [extracellular space]

313. Glucuronate transport in via proton symport N-Hydroxylated Phenacetin Glucuronide
   N-Hydroxylated Phenacetin Glucuronide [extracellular space] + H+ [extracellular space] → N-Hydroxylated Phenacetin Glucuronide [cytosol] + H+ [cytosol]

314. beta-glucuronidase reaction product export N-Hydroxylated Phenacetin
   N-Hydroxylated Phenacetin [cytosol] → N-Hydroxylated Phenacetin [extracellular space]

315. O2 transport in via diffusion
   O2 [extracellular space] → O2 [cytosol]

316. Glucuronate transport in via proton symport O-Desmethylepigalantamine Glucuronide
   H+ [extracellular space] + O-Desmethylepigalantamine Glucuronide [extracellular space] → H+ [cytosol] + O-Desmethylepigalantamine Glucuronide [cytosol]

317. beta-glucuronidase reaction product export O-Desmethylepigalantamine
   O-Desmethylepigalantamine [cytosol] → O-Desmethylepigalantamine [extracellular space]

318. Glucuronate transport in via proton symport O-Desmethylgalantamine Glucuronide
   H+ [extracellular space] + O-Desmethylgalantamine Glucuronide [extracellular space] → H+ [cytosol] + O-Desmethylgalantamine Glucuronide [cytosol]

319. beta-glucuronidase reaction product export O-Desmethylgalantamine
   O-Desmethylgalantamine [cytosol] → O-Desmethylgalantamine [extracellular space]

320. Glucuronate transport in via proton symport Etravarine Monohydroxylated Glucuronide (M7)
   H+ [extracellular space] + Etravarine Monohydroxylated Glucuronide (M7) [extracellular space] → H+ [cytosol] + Etravarine Monohydroxylated Glucuronide (M7) [cytosol]

321. beta-glucuronidase reaction product export Etravarine Monohydroxylated (M1  M2  M3)
   Etravarine Monohydroxylated (M1, M2, M3) [cytosol] → Etravarine Monohydroxylated (M1, M2, M3) [extracellular space]

322. Glucuronate transport in via proton symport Phenobarbital O-Glucuronide
   H+ [extracellular space] + Phenobarbital O-Glucuronide [extracellular space] → H+ [cytosol] + Phenobarbital O-Glucuronide [cytosol]

323. beta-glucuronidase reaction product export P-Hydroxyphenobarbital
   P-Hydroxyphenobarbital [cytosol] → P-Hydroxyphenobarbital [extracellular space]

324. Lead (Pb+2) ABC transporter
   ATP [cytosol] + H2O [cytosol] + Lead [cytosol] → ADP [cytosol] + H+ [cytosol] + Lead [extracellular space] + phosphate [cytosol]
   Genes: SAG0049_RS118395 or SAG0049_RS118405 or SAG0049_RS118430
   MetaNetX MNXR94339

325. L-phenylalanine reversible transport via proton symport
   H+ [extracellular space] + L-phenylalanine [extracellular space] ⇌ H+ [cytosol] + L-phenylalanine [cytosol]
   MetaNetX MNXR29122

326. Glucuronate transport in via proton symport 3-(3-Hydroxyphenyl)Propionate Glucuronide
   H+ [extracellular space] + 3-(3-Hydroxyphenyl)Propionate Glucuronide [extracellular space] → H+ [cytosol] + 3-(3-Hydroxyphenyl)Propionate Glucuronide [cytosol]

327. beta-glucuronidase reaction product export 3-(3-hydroxyphenyl)propionate
   p-hydroxyphenylpropionic acid [cytosol] → p-hydroxyphenylpropionic acid [extracellular space]

328. Glucuronate transport in via proton symport Phenacetin Glucuronide
   H+ [extracellular space] + Phenacetin Glucuronide [extracellular space] → H+ [cytosol] + Phenacetin Glucuronide [cytosol]

329. phosphate transport via ABC system, EC 3.6.3.27
   ATP [cytosol] + H2O [cytosol] + phosphate [extracellular space] → ADP [cytosol] + H+ [cytosol] + 2 phosphate [cytosol]
   Genes: (SAG0049_RS117280 or SAG0049_RS114820) and (SAG0049_RS114825 or SAG0049_RS117285) and (SAG0049_RS117275 or SAG0049_RS114815) and (SAG0049_RS117270 or SAG0049_RS114810 or SAG0049_RS114805)
   MetaNetX MNXR4293

330. Pantothenate transport via ECF transporter
   ATP [cytosol] + H2O [cytosol] + (R)-Pantothenate [extracellular space] → ADP [cytosol] + H+ [cytosol] + phosphate [cytosol] + (R)-Pantothenate [cytosol]

331. Glucuronate transport in via proton symport Probenecid Acyl Beta-D-Glucuronide
   H+ [extracellular space] + Probenecid Acyl Beta-D-Glucuronide [extracellular space] → H+ [cytosol] + Probenecid Acyl Beta-D-Glucuronide [cytosol]

332. beta-glucuronidase reaction product export Probenecid
   Probenecid [cytosol] → Probenecid [extracellular space]

333. Glucuronate transport in via proton symport Prontosil Glucuronide
   H+ [extracellular space] + Prontosil Glucuronide [extracellular space] → H+ [cytosol] + Prontosil Glucuronide [cytosol]

334. beta-glucuronidase reaction product export Prontosil
   Prontosil [cytosol] → Prontosil [extracellular space]

335. Glucuronate transport in via proton symport Propranolol Glucuronide
   H+ [extracellular space] + Propranolol Glucuronide [extracellular space] → H+ [cytosol] + Propranolol Glucuronide [cytosol]

336. beta-glucuronidase reaction product export Propranolol
   Propranolol [cytosol] → Propranolol [extracellular space]

337. L-proline transport via ABC system
   ATP [cytosol] + H2O [cytosol] + L-proline [extracellular space] → ADP [cytosol] + H+ [cytosol] + phosphate [cytosol] + L-proline [cytosol]
   Genes: SAG0049_RS112070 or SAG0049_RS0111370
   MetaNetX MNXR4453

338. Glucuronate transport in via proton symport Paroxetine Mii Glucuronide
   H+ [extracellular space] + Paroxetine Mii Glucuronide [extracellular space] → H+ [cytosol] + Paroxetine Mii Glucuronide [cytosol]

339. beta-glucuronidase reaction product export Paroxetine Mii
   Paroxetine Mii [cytosol] → Paroxetine Mii [extracellular space]

340. Glucuronate transport in via proton symport Paroxetine Mi Glucuronide
   H+ [extracellular space] + Paroxetine Mi Glucuronide [extracellular space] → H+ [cytosol] + Paroxetine Mi Glucuronide [cytosol]

341. beta-glucuronidase reaction product export Paroxetine Mi
   Paroxetine Mi [cytosol] → Paroxetine Mi [extracellular space]

342. Putrescine-ABC transport, EC 3.6.3.31
   ATP [cytosol] + H2O [cytosol] + Putrescine [extracellular space] → ADP [cytosol] + H+ [cytosol] + phosphate [cytosol] + Putrescine [cytosol]
   Genes: SAG0049_RS115370 and SAG0049_RS115380 and SAG0049_RS115375 and unknown genes and SAG0049_RS115365 and unknown gene
   MetaNetX MNXR29076

343. Glucuronate transport in via proton symport pitavastatin-glucuronide
   H+ [extracellular space] + pitavastatin-glucuronide [extracellular space] → H+ [cytosol] + pitavastatin-glucuronide [cytosol]

344. beta-glucuronidase reaction product export pitavastatin
   pitavastatin [cytosol] → pitavastatin [extracellular space]

345. Glucuronate transport in via proton symport pravastatin glucuronide
   H+ [extracellular space] + pravastatin glucuronide [extracellular space] → H+ [cytosol] + pravastatin glucuronide [cytosol]

346. beta-glucuronidase reaction product export pravastatin
   pravastatin [cytosol] → pravastatin [extracellular space]

347. Ubiquinone-8 uptake via ABC transporter
   ATP [cytosol] + H2O [cytosol] + Ubiquinone-8 [extracellular space] → ADP [cytosol] + H+ [cytosol] + phosphate [cytosol] + Ubiquinone-8 [cytosol]

348. Glucuronate transport in via proton symport Lactam N-Glucuronide Of R406
   H+ [extracellular space] + Lactam N-Glucuronide Of R406 [extracellular space] → H+ [cytosol] + Lactam N-Glucuronide Of R406 [cytosol]

349. beta-glucuronidase reaction product export R406
   R406 [cytosol] → R406 [extracellular space]

350. Glucuronate transport in via proton symport Glucuronide R529
   H+ [extracellular space] + Glucuronide R529 [extracellular space] → H+ [cytosol] + Glucuronide R529 [cytosol]

351. beta-glucuronidase reaction product export R529
   R529 [cytosol] → R529 [extracellular space]

352. beta-glucuronidase reaction product export regorafenib
   Regorafenib [cytosol] → Regorafenib [extracellular space]

353. Glucuronate transport in via proton symport Repaglinide Acyl-Beta-D-Glucuronide
   H+ [extracellular space] + Repaglinide Acyl-Beta-D-Glucuronide [extracellular space] → H+ [cytosol] + Repaglinide Acyl-Beta-D-Glucuronide [cytosol]

354. beta-glucuronidase reaction product export Repaglinide
   Repaglinide [cytosol] → Repaglinide [extracellular space]

355. riboflavin transport in via proton symport reversible
   H+ [extracellular space] + Riboflavin [extracellular space] ⇌ H+ [cytosol] + Riboflavin [cytosol]
   Genes: SAG0049_RS117665
   MetaNetX MNXR4624

356. Glucuronate transport in via proton symport SKF 104557 Carbamyl Glucuronide
   H+ [extracellular space] + SKF 104557 Carbamyl Glucuronide [extracellular space] → H+ [cytosol] + SKF 104557 Carbamyl Glucuronide [cytosol]

357. beta-glucuronidase reaction product export SKF 104557  (N-Despropyl Ropinirole)
   SKF 104557 (N-Despropyl Ropinirole) [cytosol] → SKF 104557 (N-Despropyl Ropinirole) [extracellular space]

358. Glucuronate transport in via proton symport SKF 96990 Glucuronide
   H+ [extracellular space] + SKF 96990 Glucuronide [extracellular space] → H+ [cytosol] + SKF 96990 Glucuronide [cytosol]

359. beta-glucuronidase reaction product export SKF 96990
   SKF 96990 [cytosol] → SKF 96990 [extracellular space]

360. Glucuronate transport in via proton symport SKF 89124 Glucuronide
   H+ [extracellular space] + SKF 89124 Glucuronide [extracellular space] → H+ [cytosol] + SKF 89124 Glucuronide [cytosol]

361. beta-glucuronidase reaction product export Hydroxy Ropinirole
   Hydroxy Ropinirole [cytosol] → Hydroxy Ropinirole [extracellular space]

362. Glucuronate transport in via proton symport rosuvastatin-glucuronide
   H+ [extracellular space] + rosuvastatin-glucuronide [extracellular space] → H+ [cytosol] + rosuvastatin-glucuronide [cytosol]

363. beta-glucuronidase reaction product export rosuvastatin
   rosuvastatin [cytosol] → rosuvastatin [extracellular space]

364. Glucuronate transport in via proton symport R-6-Hydroxywarfarin Glucuronate
   R-6-Hydroxywarfarin Glucuronate [extracellular space] + H+ [extracellular space] → R-6-Hydroxywarfarin Glucuronate [cytosol] + H+ [cytosol]

365. beta-glucuronidase reaction product export R-6-Hydroxywarfarin
   R-6-Hydroxywarfarin [cytosol] → R-6-Hydroxywarfarin [extracellular space]

366. Glucuronate transport in via proton symport R-7-Hydroxy Warfarin Glucuronate
   R-7-Hydroxy Warfarin Glucuronate [extracellular space] + H+ [extracellular space] → R-7-Hydroxy Warfarin Glucuronate [cytosol] + H+ [cytosol]

367. beta-glucuronidase reaction product export R-7-Hydroxywarfarin
   R-7-Hydroxywarfarin [cytosol] → R-7-Hydroxywarfarin [extracellular space]

368. Glucuronate transport in via proton symport R-8-Hydroxywarfarin Glucuronate
   R-8-Hydroxywarfarin Glucuronate [extracellular space] + H+ [extracellular space] → R-8-Hydroxywarfarin Glucuronate [cytosol] + H+ [cytosol]

369. beta-glucuronidase reaction product export R-8-Hydroxywarfarin
   R-8-Hydroxywarfarin [cytosol] → R-8-Hydroxywarfarin [extracellular space]

370. salicin transport via PEP:Pyr PTS
   Phosphoenolpyruvate [cytosol] + Salicin [extracellular space] → Pyruvate [cytosol] + Salicin 6-phosphate [cytosol]
   Genes: SAG0049_RS119315 and (SAG0049_RS116535 or SAG0049_RS119465) and (SAG0049_RS119465 or SAG0049_RS116535) and unknown gene and (SAG0049_RS119465 or SAG0049_RS116535)
   MetaNetX MNXR55898

371. D sorbitol transport via PEPPyr PTS
   Phosphoenolpyruvate [cytosol] + D-glucitol [extracellular space] → Pyruvate [cytosol] + D-Sorbitol 6-phosphate [cytosol]
   Genes: unknown genes and SAG0049_RS119315
   MetaNetX MNXR4785

372. beta-glucuronidase reaction product export Sb-611855 (Intermediate Of M3)
   Sb-611855 (Intermediate Of M3) [cytosol] → Sb-611855 (Intermediate Of M3) [extracellular space]

373. beta-glucuronidase reaction product export Sb_Y (Intermediate Of M4)
   Sb_Y (Intermediate Of M4) [cytosol] → Sb_Y (Intermediate Of M4) [extracellular space]

374. Glucuronate transport in via proton symport SCH 488128
   H+ [extracellular space] + SCH 488128 [extracellular space] → H+ [cytosol] + SCH 488128 [cytosol]

375. Glucuronate transport in via proton symport SCH 57871 Glucuronide
   H+ [extracellular space] + SCH 57871 Glucuronide [extracellular space] → H+ [cytosol] + SCH 57871 Glucuronide [cytosol]

376. beta-glucuronidase reaction product export SCH 57871
   SCH 57871 [cytosol] → SCH 57871 [extracellular space]

377. L-serine reversible transport via proton symport
   H+ [extracellular space] + L-serine [extracellular space] ⇌ H+ [cytosol] + L-serine [cytosol]
   MetaNetX MNXR104352

378. Glucuronate transport in via proton symport Nw 1689 Acyl Glucuronide
   H+ [extracellular space] + Nw 1689 Acyl Glucuronide [extracellular space] → H+ [cytosol] + Nw 1689 Acyl Glucuronide [cytosol]

379. beta-glucuronidase reaction product export Nw 1689 (N-Dealkylated Safinamide)
   Nw 1689 (N-Dealkylated Safinamide) [cytosol] → Nw 1689 (N-Dealkylated Safinamide) [extracellular space]

380. Glucuronate transport in via proton symport Sulfathiazole Glucuronide
   H+ [extracellular space] + Sulfathiazole Glucuronide [extracellular space] → H+ [cytosol] + Sulfathiazole Glucuronide [cytosol]

381. beta-glucuronidase reaction product export Sulfathiazole
   Sulfathiazole [cytosol] → Sulfathiazole [extracellular space]

382. Glucuronate transport in via proton symport simvastatin-acyl-glucuronide
   H+ [extracellular space] + simvastatin-acyl-glucuronide [extracellular space] → H+ [cytosol] + simvastatin-acyl-glucuronide [cytosol]

383. Glucuronate transport in via proton symport 2-Sulfamoylacetylphenol Glucuronide
   H+ [extracellular space] + 2-Sulfamoylacetylphenol Glucuronide [extracellular space] → H+ [cytosol] + 2-Sulfamoylacetylphenol Glucuronide [cytosol]

384. beta-glucuronidase reaction product export 2-Sulfamoylacetylphenol
   2-Sulfamoylacetylphenol [cytosol] → 2-Sulfamoylacetylphenol [extracellular space]

385. beta-glucuronidase reaction product export simvastatin dihydroxy acid form
   simvastatin dihydroxy acid form [cytosol] → simvastatin dihydroxy acid form [extracellular space]

386. Glucuronate transport in via proton symport SN38 glucuronide
   H+ [extracellular space] + SN38 glucuronide [extracellular space] → H+ [cytosol] + SN38 glucuronide [cytosol]

387. beta-glucuronidase reaction product export SN-38 (active metabolite of irinotecan)
   SN-38 [cytosol] → SN-38 [extracellular space]

388. sulfate transport in via proton symport
   H+ [extracellular space] + sulfate [extracellular space] ⇌ H+ [cytosol] + sulfate [cytosol]
   MetaNetX MNXR4870

389. spermidine transport via ABC system, EC 3.6.3.31
   ATP [cytosol] + H2O [cytosol] + Spermidine [extracellular space] → ADP [cytosol] + H+ [cytosol] + phosphate [cytosol] + Spermidine [cytosol]
   Genes: SAG0049_RS115370 and SAG0049_RS115380 and SAG0049_RS115375 and unknown gene and SAG0049_RS115365 and unknown genes
   MetaNetX MNXR29075

390. Glucuronate transport in via proton symport Sulfinpyrazone Glucuronide
   H+ [extracellular space] + Sulfinpyrazone Glucuronide [extracellular space] → H+ [cytosol] + Sulfinpyrazone Glucuronide [cytosol]

391. Glucuronate transport in via proton symport Sulfinpyrazone Sulfone Glucuronide
   H+ [extracellular space] + Sulfinpyrazone Sulfone Glucuronide [extracellular space] → H+ [cytosol] + Sulfinpyrazone Sulfone Glucuronide [cytosol]

392. beta-glucuronidase reaction product export Sulfinpyrazone Sulfone
   Sulfinpyrazone Sulfone [cytosol] → Sulfinpyrazone Sulfone [extracellular space]

393. beta-glucuronidase reaction product export Sulfinpyrazone
   Sulfinpyrazone [cytosol] → Sulfinpyrazone [extracellular space]

394. Glucuronate transport in via proton symport Sitagliptin M3 (Ether Glucuronide Conjugate Of A Hydroxylated Derivative)
   H+ [extracellular space] + Sitagliptin M3 (Ether Glucuronide Conjugate Of A Hydroxylated Derivative) [extracellular space] → H+ [cytosol] + Sitagliptin M3 (Ether Glucuronide Conjugate Of A Hydroxylated Derivative) [cytosol]

395. Glucuronate transport in via proton symport Sitagliptin M4 (N-Carbomyl Glucuronide Conjugate)
   H+ [extracellular space] + Sitagliptin M4 (N-Carbomyl Glucuronide Conjugate) [extracellular space] → H+ [cytosol] + Sitagliptin M4 (N-Carbomyl Glucuronide Conjugate) [cytosol]

396. beta-glucuronidase reaction product export Sitagliptin
   Sitagliptin [cytosol] → Sitagliptin [extracellular space]

397. Succinate transport via diffusion
   Succinate [cytosol] ⇌ Succinate [extracellular space]

398. sucrose transport via PEP:Pyr PTS, EC 2.7.1.69
   Phosphoenolpyruvate [cytosol] + Sucrose [extracellular space] → Pyruvate [cytosol] + Sucrose 6-phosphate [cytosol]
   Genes: SAG0049_RS112795 and unknown gene and SAG0049_RS112795 and SAG0049_RS119315
   MetaNetX MNXR4963

399. Glucuronate transport in via proton symport S-4-Hydroxywarfarin Glucuronate
   S-4-Hydroxywarfarin Glucuronate [extracellular space] + H+ [extracellular space] → S-4-Hydroxywarfarin Glucuronate [cytosol] + H+ [cytosol]

400. beta-glucuronidase reaction product export S-4-Hydroxywarfarin
   S-4-Hydroxywarfarin [cytosol] → S-4-Hydroxywarfarin [extracellular space]

401. Glucuronate transport in via proton symport S-6-Hydroxywarfarin Glucuronate
   S-6-Hydroxywarfarin Glucuronate [extracellular space] + H+ [extracellular space] → S-6-Hydroxywarfarin Glucuronate [cytosol] + H+ [cytosol]

402. beta-glucuronidase reaction product export S-6-Hydroxywarfarin
   S-6-Hydroxywarfarin [cytosol] → S-6-Hydroxywarfarin [extracellular space]

403. Glucuronate transport in via proton symport N-(2-Methyl-3-Chlorophenyl)-Anthranilic Acid
   H+ [extracellular space] + N-(2-Methyl-3-Chlorophenyl)-Anthranilic Acid [extracellular space] → H+ [cytosol] + N-(2-Methyl-3-Chlorophenyl)-Anthranilic Acid [cytosol]

404. Glucuronate transport in via proton symport Troglitazone Glucuronide
   H+ [extracellular space] + Troglitazone Glucuronide [extracellular space] → H+ [cytosol] + Troglitazone Glucuronide [cytosol]

405. beta-glucuronidase reaction product export Troglitazone
   Troglitazone [cytosol] → Troglitazone [extracellular space]

406. thiamine transport via ABC system
   ATP [cytosol] + H2O [cytosol] + Thiamin [extracellular space] → ADP [cytosol] + H+ [cytosol] + phosphate [cytosol] + Thiamin [cytosol]
   Genes: 1105252.3.521.peg
   MetaNetX MNXR5051

407. L-threonine reversible transport via proton symport
   H+ [extracellular space] + L-threonine [extracellular space] ⇌ H+ [cytosol] + L-threonine [cytosol]
   MetaNetX MNXR5067

408. beta-glucuronidase reaction product export thiomethyl-sulphoxide-conjugate-acetaminophen
   thiomethyl-sulphoxide-conjugate-acetaminophen [cytosol] → thiomethyl-sulphoxide-conjugate-acetaminophen [extracellular space]

409. beta-glucuronidase reaction product export Tolfenamic Acid 1A
   Tolfenamic Acid 1A [cytosol] → Tolfenamic Acid 1A [extracellular space]

410. beta-glucuronidase reaction product export Tolfenamic Acid 1B
   Tolfenamic Acid 1B [cytosol] → Tolfenamic Acid 1B [extracellular space]

411. beta-glucuronidase reaction product export Tolfenamic Acid 1X
   Tolfenamic Acid 1X [cytosol] → Tolfenamic Acid 1X [extracellular space]

412. beta-glucuronidase reaction product export Tolfenamic Acid 2A
   Tolfenamic Acid 2A [cytosol] → Tolfenamic Acid 2A [extracellular space]

413. beta-glucuronidase reaction product export Tolfenamic Acid 2
   Tolfenamic Acid 2 [cytosol] → Tolfenamic Acid 2 [extracellular space]

414. beta-glucuronidase reaction product export Tolfenamic Acid 3
   Tolfenamic Acid 3 [cytosol] → Tolfenamic Acid 3 [extracellular space]

415. beta-glucuronidase reaction product export Tolfenamic Acid 4
   Tolfenamic Acid 4 [cytosol] → Tolfenamic Acid 4 [extracellular space]

416. Glucuronate transport in via proton symport N-(2-Hydroxymethyl-3-Chlorophenyl)-Anthranilic Acid
   H+ [extracellular space] + N-(2-Hydroxymethyl-3-Chlorophenyl)-Anthranilic Acid [extracellular space] → H+ [cytosol] + N-(2-Hydroxymethyl-3-Chlorophenyl)-Anthranilic Acid [cytosol]

417. Glucuronate transport in via proton symport N-(2-Hydroxymethyl-3-Chloro-4-Hydroxyphenyl)-Anthranilic Acid
   H+ [extracellular space] + N-(2-Hydroxymethyl-3-Chloro-4-Hydroxyphenyl)-Anthranilic Acid [extracellular space] → H+ [cytosol] + N-(2-Hydroxymethyl-3-Chloro-4-Hydroxyphenyl)-Anthranilic Acid [cytosol]

418. Glucuronate transport in via proton symport N-(2-Formyl-3-Chlorophenyl) Anthranilic Acid
   H+ [extracellular space] + N-(2-Formyl-3-Chlorophenyl) Anthranilic Acid [extracellular space] → H+ [cytosol] + N-(2-Formyl-3-Chlorophenyl) Anthranilic Acid [cytosol]

419. Glucuronate transport in via proton symport Tolfenamic Acid M4A
   H+ [extracellular space] + Tolfenamic Acid M4A [extracellular space] → H+ [cytosol] + Tolfenamic Acid M4A [cytosol]

420. Glucuronate transport in via proton symport N-(2-Methyl-3- Chloro-4-Hydroxyphenyl)-Anthranilic Acid
   H+ [extracellular space] + N-(2-Methyl-3- Chloro-4-Hydroxyphenyl)-Anthranilic Acid [extracellular space] → H+ [cytosol] + N-(2-Methyl-3- Chloro-4-Hydroxyphenyl)-Anthranilic Acid [cytosol]

421. Glucuronate transport in via proton symport Tolfenamic Acid M5A
   H+ [extracellular space] + Tolfenamic Acid M5A [extracellular space] → H+ [cytosol] + Tolfenamic Acid M5A [cytosol]

422. Glucuronate transport in via proton symport Tolfenamic Acid M5B
   H+ [extracellular space] + Tolfenamic Acid M5B [extracellular space] → H+ [cytosol] + Tolfenamic Acid M5B [cytosol]

423. Glucuronate transport in via proton symport N-(2-Carboxy-3-Chlorophenyl)-Anthranilic Acid
   H+ [extracellular space] + N-(2-Carboxy-3-Chlorophenyl)-Anthranilic Acid [extracellular space] → H+ [cytosol] + N-(2-Carboxy-3-Chlorophenyl)-Anthranilic Acid [cytosol]

424. Glucuronate transport in via proton symport N-(2-Methyl-3-Chloro-4-Metoxyphenyl)-Anthranilic Acid
   H+ [extracellular space] + N-(2-Methyl-3-Chloro-4-Metoxyphenyl)-Anthranilic Acid [extracellular space] → H+ [cytosol] + N-(2-Methyl-3-Chloro-4-Metoxyphenyl)-Anthranilic Acid [cytosol]

425. beta-glucuronidase reaction product export Tolfenamic Acid
   Tolfenamic Acid [cytosol] → Tolfenamic Acid [extracellular space]

426. Glucuronate transport in via proton symport Telmisartan Glucuronide
   H+ [extracellular space] + Telmisartan Glucuronide [extracellular space] → H+ [cytosol] + Telmisartan Glucuronide [cytosol]

427. beta-glucuronidase reaction product export Telmisartan
   Telmisartan [cytosol] → Telmisartan [extracellular space]

428. beta-glucuronidase reaction product export thiomethyl-conjugate-acetaminophen
   thiomethyl-conjugate-acetaminophen [cytosol] → thiomethyl-conjugate-acetaminophen [extracellular space]

429. Glucuronate transport in via proton symport Tolcapone N-Acetyl Amino Glucuronide
   H+ [extracellular space] + Tolcapone N-Acetyl Amino Glucuronide [extracellular space] → H+ [cytosol] + Tolcapone N-Acetyl Amino Glucuronide [cytosol]

430. beta-glucuronidase reaction product export Tolcapone N-Acetyl Amino Metabolite
   Tolcapone N-Acetyl Amino Metabolite [cytosol] → Tolcapone N-Acetyl Amino Metabolite [extracellular space]

431. Glucuronate transport in via proton symport Tolcapone Amine Glucuronide
   H+ [extracellular space] + Tolcapone Amine Glucuronide [extracellular space] → H+ [cytosol] + Tolcapone Amine Glucuronide [cytosol]

432. beta-glucuronidase reaction product export Tolcapone Amine Derivative
   Tolcapone Amine Derivative [cytosol] → Tolcapone Amine Derivative [extracellular space]

433. Glucuronate transport in via proton symport Tolcapone 3-Beta-D-Glucuronide
   H+ [extracellular space] + Tolcapone 3-Beta-D-Glucuronide [extracellular space] → H+ [cytosol] + Tolcapone 3-Beta-D-Glucuronide [cytosol]

434. beta-glucuronidase reaction product export Tolcapone?è
   Tolcapone [cytosol] → Tolcapone [extracellular space]

435. beta-glucuronidase reaction product export Tempol Hydroxylamine
   Tempol Hydroxylamine [cytosol] → Tempol Hydroxylamine [extracellular space]

436. Glucuronate transport in via proton symport Tempol 1-O-Glucuronide And 4-O-Glucoside
   H+ [extracellular space] + Tempol 1-O-Glucuronide And 4-O-Glucoside [extracellular space] → H+ [cytosol] + Tempol 1-O-Glucuronide And 4-O-Glucoside [cytosol]

437. Glucuronate transport in via proton symport Tempol 4-O-Glucuronide
   H+ [extracellular space] + Tempol 4-O-Glucuronide [extracellular space] → H+ [cytosol] + Tempol 4-O-Glucuronide [cytosol]

438. beta-glucuronidase reaction product export Tempol 4-O-Glucoside
   Tempol 4-O-Glucoside [cytosol] → Tempol 4-O-Glucoside [extracellular space]

439. trehalose transport via PEP:Pyr PTS, EC 2.7.1.69
   Phosphoenolpyruvate [cytosol] + Trehalose [extracellular space] → Pyruvate [cytosol] + alpha,alpha-Trehalose 6-phosphate [cytosol]
   Genes: SAG0049_RS119315 and SAG0049_RS114220 and SAG0049_RS114220 and unknown gene
   MetaNetX MNXR5126

440. L-tryptophan reversible transport via proton symport
   H+ [extracellular space] + L-tryptophan [extracellular space] ⇌ H+ [cytosol] + L-tryptophan [cytosol]
   MetaNetX MNXR5145

441. Glucuronate transport in via proton symport thiomethyl-sulphoxide-acetaminophen-glucuronide
   H+ [extracellular space] + thiomethyl-sulphoxide-acetaminophen-glucuronide [extracellular space] → H+ [cytosol] + thiomethyl-sulphoxide-acetaminophen-glucuronide [cytosol]

442. L-tyrosine reversible transport via proton symport
   H+ [extracellular space] + L-tyrosine [extracellular space] ⇌ H+ [cytosol] + L-tyrosine [cytosol]
   MetaNetX MNXR5180

443. uracil transport in via proton symport
   H+ [extracellular space] + uracil [extracellular space] → H+ [cytosol] + uracil [cytosol]
   Genes: SAG0049_RS115525 or WP_000174081.1

444. L-valine transport via ABC system
   ATP [cytosol] + H2O [cytosol] + L-valine [extracellular space] → ADP [cytosol] + H+ [cytosol] + phosphate [cytosol] + L-valine [cytosol]
   Genes: 1105252.3.1777_24.peg or 1105252.3.1778_25.peg or 1105252.3.1779_26.peg or 1105252.3.1780_23.peg or 1105252.3.1781_22.peg
   MetaNetX MNXR5322

445. L-Valine Transport via Diffusion (Extracellular to Cytosol)
   L-valine [extracellular space] ⇌ L-valine [cytosol]
   Genes: 1105252.3.1501_29.peg
   MetaNetX MNXR105190

446. L valine transport in via proton symport
   H+ [extracellular space] + L-valine [extracellular space] → H+ [cytosol] + L-valine [cytosol]
   Genes: SAG0049_RS120640 or SAG0049_RS113050

447. L-Valine Transport in via Sodium Symport
   Sodium [extracellular space] + L-valine [extracellular space] → Sodium [cytosol] + L-valine [cytosol]
   Genes: 1105252.3.1834_27.peg
   MetaNetX MNXR105189

448. xanthine transport in via proton symport
   H+ [extracellular space] + Xanthine [extracellular space] → H+ [cytosol] + Xanthine [cytosol]
   Genes: 1105252.3.1366.peg

449. Major Facilitator(MFS) TCDB:2.A.1.14.6
   Chloride [extracellular space] ⇌ Chloride [cytosol]
   Genes: SAG0049_RS113530 or SAG0049_RS115735
   MetaNetX MNXR1218

450. Transport of 1,4-Dihydroxy-2-naphthoate, hypothetical reaction
   1,4-Dihydroxy-2-naphthoate [extracellular space] ⇌ 1,4-Dihydroxy-2-naphthoate [cytosol]

451. Copper transport via ABC system, EC 3.6.3.4
   ATP [cytosol] + Cu2+ [extracellular space] + H2O [cytosol] → ADP [cytosol] + Cu2+ [cytosol] + H+ [cytosol] + phosphate [cytosol]
   Genes: WP_001245437.1 or SAG0049_RS118430 or SAG0049_RS121330 or SAG0049_RS118395 or SAG0049_RS118405
   MetaNetX MNXR19990

452. Copper export via ATPase, EC 3.6.3, 3.6.3.4
   ATP [cytosol] + Cu2+ [cytosol] + H2O [cytosol] → ADP [cytosol] + Cu2+ [extracellular space] + H+ [cytosol] + phosphate [cytosol]
   Genes: SAG0049_RS118430 or SAG0049_RS121330 or SAG0049_RS118395 or SAG0049_RS118405 or WP_001245437.1
   MetaNetX MNXR19990

453. Glucuronate transport in via proton symport Hesperetin 3-O-Glucuronide (Aglycone Of Hesperidin)
   H+ [extracellular space] + Hesperetin 3-O-Glucuronide (Aglycone Of Hesperidin) [extracellular space] → H+ [cytosol] + Hesperetin 3-O-Glucuronide (Aglycone Of Hesperidin) [cytosol]

454. beta-glucuronidase reaction product export Hesperetin 3-O-Glucuronide (Aglycone Of Hesperidin)
   Hesperetin 3-O-Glucuronide (Aglycone Of Hesperidin) [cytosol] → Hesperetin 3-O-Glucuronide (Aglycone Of Hesperidin) [extracellular space]

455. Glucuronate transport in via proton symport Hesperetin 7-O-Glucuronide (Aglycone Of Hesperidin)
   H+ [extracellular space] + Hesperetin 7-O-Glucuronide (Aglycone Of Hesperidin) [extracellular space] → H+ [cytosol] + Hesperetin 7-O-Glucuronide (Aglycone Of Hesperidin) [cytosol]

456. beta-glucuronidase reaction product export Hesperetin 7-O-Glucuronide (Aglycone Of Hesperidin)
   Hesperetin 7-O-Glucuronide (Aglycone Of Hesperidin) [cytosol] → Hesperetin 7-O-Glucuronide (Aglycone Of Hesperidin) [extracellular space]

457. magnesium transport via ABC system, EC 3.6.3.2
   ATP [cytosol] + H2O [cytosol] + magnesium [extracellular space] → ADP [cytosol] + H+ [cytosol] + magnesium [cytosol] + phosphate [cytosol]
   MetaNetX MNXR3513

458. magnesium transport in/out via permease (no H+)
   magnesium [cytosol] ⇌ magnesium [extracellular space]
   Genes: (QOR44_RS04195 or WP_000812121.1) or (SAG0049_RS115825 or SAG0049_RS112725 or SAG0049_RS119060)
   MetaNetX MNXR3516

459. D-ribose transport out via ABC system
   ATP [cytosol] + H2O [cytosol] + D-ribose [cytosol] → ADP [cytosol] + H+ [cytosol] + phosphate [cytosol] + D-ribose [extracellular space]
   Genes: SAG0049_RS111585 and SAG0049_RS111580 and SAG0049_RS111570 and SAG0049_RS111575
   MetaNetX MNXR69860

460. D-ribose transport via ABC system, EC 3.6.3.17
   ATP [cytosol] + H2O [cytosol] + D-ribose [extracellular space] → ADP [cytosol] + H+ [cytosol] + phosphate [cytosol] + D-ribose [cytosol]
   Genes: SAG0049_RS111585 and SAG0049_RS111570 and SAG0049_RS111580 and SAG0049_RS111575
   MetaNetX MNXR69860

461. Glucuronate transport in via proton symport N-(2-Methyl-3-Chloro-5-Hydroxyphenyl)-Anthranilic Acid
   H+ [extracellular space] + N-(2-Methyl-3-Chloro-5-Hydroxyphenyl)-Anthranilic Acid [extracellular space] → H+ [cytosol] + N-(2-Methyl-3-Chloro-5-Hydroxyphenyl)-Anthranilic Acid [cytosol]

462. beta-glucuronidase reaction product export N-(2-Methyl-3-Chloro-5-Hydroxyphenyl)-Anthranilic Acid
   N-(2-Methyl-3-Chloro-5-Hydroxyphenyl)-Anthranilic Acid [cytosol] → N-(2-Methyl-3-Chloro-5-Hydroxyphenyl)-Anthranilic Acid [extracellular space]

Subsystem: Transport, extracellular